blankName (saracardoso/Metabolic_Models): Cholesterol metabolism
Organism: Homo sapiens
57 reactions and 31 genes.

reaction | equation | compartment | EC | gene rule | PMID
MAR01437 | acetoacetyl-CoA + acetyl-CoA + H2O => CoA + H+ + HMG-CoA | cytosol | 2.3.3.10 | HMGCS1 | 7913309, 11087424, 11108725, 1358203, 7893153
MAR01451 | (R)-5-diphosphomevalonate + ATP => ADP + CO2 + isopentenyl-pPP + Pi | cytosol | 4.1.1.33 | MVD | 8626466, 11108725, 12121718, 12520181, 12736493, 12913254, 14972328, 15467276, 17180682, 8626466, 9375384
MAR01457 | dimethylallyl-PP + isopentenyl-pPP => geranyl-PP + PPi | cytosol | 2.5.1.1, 2.5.1.10, 2.5.1.29 | GGPS1 or FDPS | 10026212, 9741684, 16684881, 11108725, 12121718, 17180682, 7295734, 8119922, 8188698
MAR01460 | geranyl-PP + isopentenyl-pPP => farnesyl-PP + PPi | cytosol | 2.5.1.1, 2.5.1.10, 2.5.1.29 | GGPS1 or FDPS | 10026212, 9741684, 16684881, 11108725, 12121718, 17180682, 7295734, 8119922, 8188698
MAR01531 | H+ + NADH + O2 + provitamin D3 => 27alpha-hydroxy-7-dehydrocholesterol + H2O + NAD+ | cytosol | 1.14.13.15 | CYP27A1 | 11254748, 12581873
MAR01570 | H+ + NADPH + zymosterol => cholestenol + NADP+ | cytosol | 1.3.1.72 | DHCR24 | 12162789, 9291139, 9638657
MAR01577 | HMG-CoA => acetoacetate + acetyl-CoA | mitochondria | 4.1.3.4 | HMGCL or HMGCLL1 | 8440722, 164460, 8440722 Closed in the default model.
MAR01576 | acetoacetate + ATP + CoA => acetoacetyl-CoA + AMP + PPi | mitochondria | 6.2.1.16 | AACS | 4073493
MAR03105 | acetoacetyl-CoA + CoA <=> 2 acetyl-CoA | peroxisome | 2.3.1.9 | ACAT2 | 10064897, 10806397, 1121274, 11330060, 15733928, 1679347, 16927236, 17236799, 1735445, 1979337, 3194209, 6131897, 6378901, 7911016, 8241273
MAR04630 | 2 H+ + HMG-CoA + 2 NADPH => (R)-mevalonate + CoA + 2 NADP+ | peroxisome | 1.1.1.34 | HMGCR | 10698924, 11108725, 12454262, 3745272, 3883347
Mevalonate Kinase (ATP) | (R)-mevalonate + ATP => ADP + H+ + (R)-5-phosphomevalonate | peroxisome | 2.7.1.36 | MVK | 11111079
Phosphomevalonate Kinase | ATP + (R)-5-phosphomevalonate => ADP + (R)-5-diphosphomevalonate | peroxisome | 2.7.4.2 | PMVK | 11111079
Diphosphomevalonate Decarboxylase | ATP + (R)-5-diphosphomevalonate => ADP + CO2 + isopentenyl-pPP + Pi | peroxisome | 4.1.1.33 | MVD | 8188698
Dimethylallyltranstransferase | isopentenyl-pPP + dimethylallyl-PP => PPi + geranyl-PP | peroxisome | 2.5.1.1 | FDPS | 8188698
Geranyltranstransferase | isopentenyl-pPP + geranyl-PP => PPi + farnesyl-PP | peroxisome | 2.5.1.10 | FDPS | 8188698
Isopentenyl-Diphosphate D-Isomerase | isopentenyl-pPP <=> dimethylallyl-PP | peroxisome | 5.3.3.2 | IDI1 or IDI2 | 11111079
Hydroxymethylglutaryl Coenzyme A Lyase | HMG-CoA => acetyl-CoA + acetoacetate | peroxisome | 4.1.3.4 | HMGCL | 11111079
Cytochrome P450 Lanosterol 14-Alpha-Demethylase (NADP) | 2 H+ + lanosterol + 3 NADPH + 3 O2 => 4,4-dimethyl-5alpha-cholesta-8,14,24-trien-3beta-ol + formate + 4 H2O + 3 NADP+ | cytosol | 1.14.14.1 | CYP4F8 | 10405341
Cholesterol Monooxygenase | cholesterol + H+ + NADPH + O2 => H2O + NADP+ + 20-hydroxycholesterol | mitochondria | - | - | 1525048 Closed in the default model.
Squalene Synthase | H+ + NADPH + 2 farnesyl-PP => NADP+ + 2 PPi + squalene | endoplasmic reticulum | 2.5.1.21 | FDFT1 | 1318747
Squalene Epoxidase, Endoplasmic Reticular (NADP) | H+ + NADPH + O2 + squalene => H2O + NADP+ + squalene 2,3-oxide | endoplasmic reticulum | 1.14.99.7 | SQLE | 1964954
Lanosterol Synthase | squalene 2,3-oxide => lanosterol | endoplasmic reticulum | 5.4.99.7 | LSS | 17925399, 17925400, 18830876, 18830877
Lanosterol, NADPH:Oxygen Oxidoreductase (14-Methyl Cleaving) | 2 H+ + 3 NADPH + 3 O2 + lanosterol => formate + 4 H2O + 3 NADP+ + 4,4-dimethyl-5alpha-cholesta-8,14,24-trien-3beta-ol | endoplasmic reticulum | 1.14.13.70 | CYP51A1 | 11969204, 7946524
C-14 Sterol Reductase | H+ + NADPH + 4,4-dimethyl-5alpha-cholesta-8,14,24-trien-3beta-ol => NADP+ + 14-demethyllanosterol | endoplasmic reticulum | 1.3.1.70 | TM7SF2 | 16784888
C-4 Sterol Methyl Oxidase (4, 4-Dimethylzymosterol) | 3 H+ + 3 NADPH + 3 O2 + 14-demethyllanosterol => 4 H2O + 3 NADP+ + 4alpha-carboxy-4beta-methyl-5alpha-cholesta-8,24-dien-3beta-ol | endoplasmic reticulum | 4.2.1.17 | MSMO1 | -
C-3 Sterol Dehydrogenase (4-Methylzymosterol) | NADP+ + 4alpha-carboxy-4beta-methyl-5alpha-cholesta-8,24-dien-3beta-ol => CO2 + H+ + NADPH + 3-keto-4-methylzymosterol | endoplasmic reticulum | - | NSDHL | 10710235, 14506130
C-4 Methyl Sterol Oxidase | NADP+ + O2 + 3-keto-4-methylzymosterol => CO2 + H+ + NADPH + Zymosterol Intermediate 2 | endoplasmic reticulum | - | NSDHL | -
C-3 Sterol Keto Reductase (Zymosterol) | H+ + NADPH + Zymosterol Intermediate 2 => NADP+ + zymosterol | endoplasmic reticulum | 4.2.1.17 | HSD17B4 | 12829805
3-Beta-Hydroxysteroid-Delta (8), Delta (7)-Isomerase | zymosterol => 5alpha-cholesta-7,24-dien-3beta-ol | endoplasmic reticulum | 5.3.3.5 | EBP | 10391219
Lathosterol Oxidase | H+ + NADPH + O2 + 5alpha-cholesta-7,24-dien-3beta-ol => 2 H2O + NADP+ + 7-dehydrodesmosterol | endoplasmic reticulum | 1.3.3.2 | SC5D | 10344195
7-Dehydrocholesterol Reductase | H+ + NADPH + 7-dehydrodesmosterol => NADP+ + desmosterol | endoplasmic reticulum | 1.3.1.21 | DHCR7 | 9465114
24-Dehydrocholesterol Reductase [Precursor] | FADH2 + desmosterol => cholesterol + FAD | endoplasmic reticulum | 2.3.1.42 | DHCR24 | 17984220, 19520779, 19520780
Desmosterol Reductase | H+ + NADPH + desmosterol => cholesterol + NADP+ | endoplasmic reticulum | - | DHCR24 | 17015489, 18216769, 6833883, 11229876
Lanosterol D24-Reductase | NADP+ + lathosterol <=> H+ + NADPH + 5alpha-cholesta-7,24-dien-3beta-ol | endoplasmic reticulum | 1.3.1.72 | DHCR24 | 7946524
Delta24-Sterol Reductase | H+ + NADPH + zymosterol <=> NADP+ + cholestenol | endoplasmic reticulum | 1.3.1.72 | DHCR24 | 12162789, 9291139, 9638657
3-Beta-Hydroxysteroid-Delta (8), Delta (7)-Isomerase | cholestenol => lathosterol | endoplasmic reticulum | 5.3.3.5 | EBP | 10391219
Lathosterol Oxidase | H+ + NADPH + O2 + lathosterol => 2 H2O + NADP+ + provitamin D3 | endoplasmic reticulum | 1.3.3.2 | SC5D or CYP7A1 | 10344195
7-Dehydrocholesterol Reductase | H+ + NADPH + provitamin D3 => cholesterol + NADP+ | endoplasmic reticulum | 1.3.1.21 | DHCR7 | 15670717
5Alpha-Cholest-7-En-3Beta-Ol Delta7-Delta8-Isomerase | lathosterol <=> cholestenol | endoplasmic reticulum | 5.3.3.5 | EBP | 12133002, 4475632, 5810070
C-4 Methyl Sterol Oxidase | NAD+ + O2 + 3-keto-4-methylzymosterol => CO2 + H+ + NADH + Zymosterol Intermediate 2 | endoplasmic reticulum | - | MSMO1 or NSDHL | -
Hydroxysteroid (17-Beta) Dehydrogenase 7 | 3 H+ + NADP+ + 3-keto-4-methylzymosterol <=> NADPH + 4alpha-methylzymosterol | endoplasmic reticulum | 1.1.1.270 | HSD17B7 | 10544267, 12732193, 12829805
Biosynthesis of Steroids Enzyme Catalyzed | 2 H2O + 4alpha-methylzymosterol => CO2 + 6 H+ + zymosterol | endoplasmic reticulum | - | - | 11108725
C-3 Sterol Dehydrogenase (4-Methylzymosterol) | NAD+ + 4alpha-carboxy-4beta-methyl-5alpha-cholesta-8,24-dien-3beta-ol => CO2 + H+ + NADH + 3-keto-4-methylzymosterol | endoplasmic reticulum | - | NSDHL | 12829805
4, 4-Dimethyl-5A-Cholesta-8, 24-Dien-3B-Ol:NADP+ D14-Oxidoreductase | NADP+ + 14-demethyllanosterol <=> H+ + NADPH + 4,4-dimethyl-5alpha-cholesta-8,14,24-trien-3beta-ol | endoplasmic reticulum | 1.3.1.70 | TM7SF2 | 11969204, 7946524
Methylsterol Monooxygenase | H+ + NADPH + 2 O2 + 14-demethyllanosterol => 2 H2O + NADP+ + 4alpha-carboxy-4beta-methyl-5alpha-cholesta-8,24-dien-3beta-ol | endoplasmic reticulum | 1.14.13.72 | - | 14653780, 6299366, 7430141
Presqualene Diphosphate:Farnesyl-Diphosphate Farnesyltransferase | H+ + NADPH + presqualene-PP <=> NADP+ + PPi + squalene | endoplasmic reticulum | 2.5.1.21 | FDFT1 | 10449533, 1527001, 7864626, 8509416
Farnesyl-Diphosphate:Farnesyl-Diphosphate Farnesyltransferase | 2 farnesyl-PP <=> PPi + presqualene-PP | endoplasmic reticulum | 2.5.1.21 | FDFT1 | 11108725, 1527001, 17180682, 7864626, 8509416
RE3180C | 3 24,25-dihydrolanosterol + CO2 <=> 2 H2O + 3 4,4-Dimethylcholesta-8(9),14-Dien-3Beta-Ol + 4 One Carbon Unit | cytosol | - | - | 11111101
Delta14-Sterol Reductase | H+ + NADPH + 4,4-Dimethylcholesta-8(9),14-Dien-3Beta-Ol <=> 4,4-dimethyl-5alpha-cholesta-8-en-3-beta-ol + NADP+ | cytosol | 1.3.1.70 | TM7SF2 | 11111101
RE3181C | CO2 + 3 lanosterol => 3 4,4-dimethyl-5alpha-cholesta-8,14,24-trien-3beta-ol + 2 H2O + 4 One Carbon Unit | cytosol | - | - | 11111101
Hydrolysis of 1-Gamma-Linolenoyl-Cholesterol, Cholesterol-Ester (18:3, Delta 6, 9, 12) | H2O + 1-Gamma-Linolenoyl-Cholesterol, Cholesterol-Ester (18:3, Delta 6, 9, 12) => cholesterol + gamma-linolenate + H+ | lysosome | 3.1.1.13 | LIPA or CEL | 377822
Hydrolysis of 1-Linoleoyl-Cholesterol, Cholesterol-Ester (18:2, Delta 9, 12) | H2O + 1-Linoleoyl-Cholesterol, Cholesterol-Ester (18:2, Delta 9, 12) => cholesterol + H+ + linoleate | lysosome | 3.1.1.13 | LIPA or CEL | 377822
Hydrolysis of 1-Vaccenoyl-Cholesterol, Cholesterol-Ester (18:1, Delta 11) | H2O + 1-Vaccenoyl-Cholesterol, Cholesterol-Ester (18:1, Delta 11) => cholesterol + cis-vaccenic acid + H+ | lysosome | 3.1.1.13 | LIPA or CEL | 377822
Hydrolysis of 1-Timnodnoyl-Cholesterol, Cholesterol-Ester (20:5, Delta 5, 8, 11, 14, 17) | H2O + 1-Timnodnoyl-Cholesterol, Cholesterol-Ester (20:5, Delta 5,8,11,14,17) => cholesterol + EPA + H+ | lysosome | 3.1.1.13 | LIPA or CEL | 377822
Hydrolysis of Cholesteryl Arachidonate, Cholesterol-Ester (20:4, Delta 5, 8, 11, 14) | H2O + Cholesteryl Arachidonate, Cholesterol-Ester (20:4, Delta 5,8,11,14) => arachidonate + cholesterol + H+ | lysosome | 3.1.1.13 | LIPA or CEL | 377822
Hydrolysis of Cholesteryl Docosahexanoate, Cholesterol-Ester (22:6, Delta 4, 7, 10, 13, 16, 19) | H2O + Cholesteryl Docosahexanoate, Cholesterol-Ester (22:6, Delta 4,7,10,13,16,19) => cholesterol + DHA + H+ | lysosome | 3.1.1.13 | LIPA or CEL | 377822
Formation of Mevalonate-Lactone | (R)-mevalonate + H+ => H2O + Mevalonate-Lactone | cytosol | - | - | 11522061 Closed in the default model.